657316.3 (emmamglass/PATHGENN): Fatty acid elongation
Organism: Megamonas hypermegale ART12/1
9 reactions and 3 genes.
The model file names no subsystems; reactions are grouped by the subsystem or pathway that their identifiers have in BiGG, VMH, KEGG or MetaCyc, so a group may be only a fragment of its pathway.
The model names genes by KEGG entries, such as dex:HWD60_13890. These are probably homologs, not this organism's own genes.

reaction | equation | compartment | EC | gene rule | PMID
rxn34729_c: Enoyl-Coa Hydratase (C8:0) | (S)-Hydroxyoctanoyl-CoA <=> (2E)-Octenoyl-CoA + H2O | cytosol | 4.2.1.17, 4.2.1.74 | dex:HWD60_13890 | -
rxn34728_c: Enoyl-Coa Hydratase (C6:0) | (S)-Hydroxyhexanoyl-CoA <=> (2E)-Hexenoyl-CoA + H2O | cytosol | 4.2.1.-, 4.2.1.17, 4.2.1.74 | dex:HWD60_13890 | -
rxn34732_c: Enoyl-Coa Hydratase (C14:0) | (S)-3-Hydroxytetradecanoyl-CoA <=> (2E)-Tetradecenoyl-CoA + H2O | cytosol | 4.2.1.17, 4.2.1.74 | dex:HWD60_13890 | -
rxn34731_c: Enoyl-Coa Hydratase (C12:0) | (S)-3-Hydroxydodecanoyl-CoA <=> (2E)-Dodecenoyl-CoA + H2O | cytosol | 4.2.1.17, 4.2.1.74 | dex:HWD60_13890 | -
rxn34730_c: Enoyl-Coa Hydratase (C10:0) | (S)-Hydroxydecanoyl-CoA <=> (2E)-Decenoyl-CoA + H2O | cytosol | 4.2.1.17, 4.2.1.74 | dex:HWD60_13890 | -
rxn06216_c: (3S)-3-Hydroxyacyl-CoA hydro-lyase | (S)-3-Hydroxyacyl-CoA <=> trans-2-Enoyl-CoA + H2O | cytosol | 4.2.1.-, 4.2.1.134, 4.2.1.17 | dex:HWD60_13890 | -
rxn34733_c: Enoyl-Coa Hydratase (C16:0) | (S)-3-Hydroxyhexadecanoyl-CoA <=> (2E)-Hexadecenoyl-CoA + H2O | cytosol | 4.2.1.17, 4.2.1.74 | dex:HWD60_13890 | -
rxn19980_c: Acetyl-Coa C-Acyltransferase, Putative / 3-Ketoacyl-Coa Thiolase, Putative | Acetyl-CoA + Butyryl-CoA <=> 3-Oxohexanoyl-CoA + CoA | cytosol | 2.3.1.16, 2.3.1.9 | cdf:CD630_29700 | -
rxn20503_c: Palmitoyl-Coa Deacylase | H2O + Palmitoyl-CoA => CoA + H+ + Palmitate | cytosol | 3.1.2.2, 3.1.2.22 | non:NOS3756_20210 | -

Genes: dex:HWD60_13890, cdf:CD630_29700, non:NOS3756_20210